One subsystem of output (mishakula-group/BioEMMA_article), a genome-scale metabolic model of an organism or community that the file does not name: 4 reactions and 3 genes.

- LPS + UDP-N-acetyl-beta-D-mannosaminouronate => UDP + N-Acetyl-beta-D-mannosaminouronosyl-1,4-lipopolysaccharide in the cytosol. UDP-N-acetyl-beta-D-mannosaminouronate:lipopolysaccharide N-acetyl-beta-D-mannosaminouronoyltransferase (EC 2.4.1.180), encoded by BJKHBEAE_03070.
- UDP-N-acetylglucosamine + Undecaprenylphosphate <=> UMP + Undecaprenyl diphospho N-acetyl-glucosamine in the cytosol. UDP-N-acetyl-D-glucosamine:undecaprenyl-phosphate N-acetyl-D-glucosamine phosphotransferase (EC 2.7.8.33), encoded by BJKHBEAE_03059.
- UDP-N-acetyl-D-mannosaminouronate + Undecaprenyl diphospho N-acetyl-glucosamine <=> UDP + Undecaprenyl-diphospho-N-acetylglucosamine-N-acetylmannosaminuronate in the cytosol. UDP-N-acetyl-D-mannosaminuronic acid transferase (EC 2.4.1.180), encoded by BJKHBEAE_03070.
- dTDP-4-acetamido-4,6-dideoxy-D-galactose + Undecaprenyl-diphospho-N-acetylglucosamine-N-acetylmannosaminuronate <=> dTDP + Undecaprenyl-diphospho N-acetylglucosamine-N-acetylmannosaminuronate-N-acetamido-4,6-dideoxy-D-galactose in the cytosol. dTDP-N-4-acetamido-4,6-dideoxy-D-galactose transferase (EC 2.4.1.325), encoded by BJKHBEAE_03068.

Genes: BJKHBEAE_03070, BJKHBEAE_03068, BJKHBEAE_03059

Subsystem: enterobacterial common antigen biosynthesis